De Novo Triacylglycerol Biosynthesis TG(18:3(9Z,12Z,15Z)/24:1(15Z)/22:6(4Z,7Z,10Z,13Z,16Z,19Z)) (SMP0157910)

Organism: Bos taurus
Category: Metabolite Pathway / Metabolic
Propagated by homology from SMP0025705

Summary:
A triglyceride (TG, triacylglycerol, TAG, or triacylglyceride) is an ester derived from glycerol and three fatty acids. Triglycerides are the main constituents of body fat in humans and other animals, as well as vegetable fat. They are also present in the blood to enable the bidirectional transference of adipose fat and blood glucose from the liver, and are a major component of human skin oils. (Wikipedia) De novo biosynthesis of triglycerides is also known as the phosphatidic acid pathway, and it is mainly associated with the liver and adipose tissue. All membrane-localized enzymes are coloured dark green in the image. First, dihydroxyacetone phosphate (or glycerone phosphate) from glycolysis is used by the cytosolic enzyme glycerol-3-phosphate dehydrogenase [NAD(+)] to synthesize sn-glycerol 3-phosphate. Second, the mitochondrial outer membrane enzyme glycerol-3-phosphate acyltransferase esterifies an acyl-group to the sn-1 position of sn-glycerol 3-phosphate to form 1-acyl-sn-glycerol 3-phosphate (lysophosphatidic acid or LPA). The next three steps are localized to the endoplasmic reticulum membrane. The enzyme 1-acyl-sn-glycerol-3-phosphate acyltransferase converts LPA into phosphatidic acid (1,2-diacyl-sn-glycerol 3-phosphate) by esterifying an acyl-group to the sn-2 position of the glycerol backbone. Next, magnesium-dependent phosphatidate phosphatase catalyzes the conversion of phosphatidic acid into diacylglycerol. Last, the enzyme diacylglycerol O-acyltransferase synthesizes triacylglycerol from diacylglycerol and a fatty acyl-CoA.

Reactions among these elements:
1. Dihydroxyacetone phosphate + NADH => Glycerol 3-phosphate + NAD; catalyst: Glycerol-3-phosphate dehydrogenase [NAD(+)], cytoplasmic (GPD1)
2. α-Linolenoyl-CoA + Glycerol 3-phosphate => Coenzyme A + LysoPA(18:3(9Z,12Z,15Z)/0:0); catalyst: Glycerol-3-phosphate acyltransferase (GNPAT)
3. LysoPA(18:3(9Z,12Z,15Z)/0:0) + Nervonoyl-CoA => Coenzyme A + PA(18:3(9Z,12Z,15Z)/24:1(15Z)); catalyst: 1-Acyl-sn-glycerol-3-phosphate acyltransferase (AGPAT1)
4. PA(18:3(9Z,12Z,15Z)/24:1(15Z)) + Water => DG(18:3(9Z,12Z,15Z)/24:1(15Z)/0:0) + Phosphate; catalyst: Phosphatidate phosphatase
5. DG(18:3(9Z,12Z,15Z)/24:1(15Z)/0:0) + Docosahexaenoyl-CoA => TG(18:3(9Z,12Z,15Z)/24:1(15Z)/22:6(4Z,7Z,10Z,13Z,16Z,19Z)) + Coenzyme A; catalyst: Diacylglycerol O-acyltransferase

Proteins:
Glycerol-3-phosphate dehydrogenase [NAD(+)], cytoplasmic (GPD1, Q5EA88)

Metabolites:
Coenzyme A; DG(18:3(9Z,12Z,15Z)/24:1(15Z)/0:0); Dihydroxyacetone phosphate; Docosahexaenoyl-CoA; Glycerol 3-phosphate; Hydrogen Ion; LysoPA(18:3(9Z,12Z,15Z)/0:0); NAD; NADH; Nervonoyl-CoA; PA(18:3(9Z,12Z,15Z)/24:1(15Z)); Phosphate; TG(18:3(9Z,12Z,15Z)/24:1(15Z)/22:6(4Z,7Z,10Z,13Z,16Z,19Z)); Water; α-Linolenoyl-CoA

References:
PMID 16305752, PMID 16276094, PMID 11860120, PMID 19393038, PMID 11827942, PMID 12077321